Cardiolipin Biosynthesis CL(10:0/11:0/24:0/i-24:0) (SMP0176142, PW177834)

Organism: Homo sapiens
Category: Metabolic

Description
Cardiolipin (CL) is an important component of the inner mitochondrial membrane where it constitutes about 20% of the total lipid composition. It is essential for the optimal function of numerous enzymes that are involved in mitochondrial energy metabolism (Wikipedia). Cardiolipin biosynthesis occurs mainly in the mitochondria, but there also exists an alternative synthesis route for CDP-diacylglycerol that takes place in the endoplasmic reticulum. This second route may supplement this pathway. All membrane-localized enzymes are coloured dark green in the image. First, dihydroxyacetone phosphate (or glycerone phosphate) from glycolysis is used by the cytosolic enzyme glycerol-3-phosphate dehydrogenase [NAD(+)] to synthesize sn-glycerol 3-phosphate. Second, the mitochondrial outer membrane enzyme glycerol-3-phosphate acyltransferase esterifies an acyl-group to the sn-1 position of sn-glycerol 3-phosphate to form 1-acyl-sn-glycerol 3-phosphate (lysophosphatidic acid or LPA). Third, the enzyme 1-acyl-sn-glycerol-3-phosphate acyltransferase converts LPA into phosphatidic acid (PA or 1,2-diacyl-sn-glycerol 3-phosphate) by esterifying an acyl-group to the sn-2 position of the glycerol backbone. PA is then transferred to the inner mitochondrial membrane to continue cardiolipin synthesis. Fourth, magnesium-dependent phosphatidate cytidylyltransferase catalyzes the conversion of PA into CDP-diacylglycerol. Fifth, CDP-diacylglycerol--glycerol-3-phosphate 3-phosphatidyltransferase synthesizes phosphatidylglycerophosphate (PGP). Sixth, phosphatidylglycerophosphatase and protein-tyrosine phosphatase dephosphorylates PGP to form phosphatidylglycerol (PG). Last, cardiolipin synthase catalyzes the synthesis of cardiolipin by transferring a phosphatidyl group from a second CDP-diacylglycerol to PG. It requires a divalent metal cation cofactor.

References
PMID 16678169, PMID 21173190, PMID 22409430, PMID 18238778, PMID 24549054, PMID 7772607, PMID 14702039, PMID 17974005